factor 430 biosynthesis in an organism or community that the file does not name
Subsystem of Mada106 (Talon-Jost/SynCom), a genome-scale metabolic model of an organism or community that the file does not name. It holds 3 reactions and 1 gene.

1. S-Adenosyl-L-methionine:uroporphyrin-III C-methyltransferase (rxn02287_c0), EC 2.1.1.107
   2 S-Adenosyl-L-methionine + UroporphyrinogenIII <=> H+ + 2 S-Adenosyl-homocysteine + Precorrin 2  (cytosol)
   Genes: gnl_DSMZ_unitig_0_quiver_consensus_2568252_2566768

2. S-adenosyl-L-methionine:uroporphyrinogen-III C-methyltransferase (rxn05005_c0), EC 2.1.1.107
   S-Adenosyl-L-methionine + UroporphyrinogenIII <=> H+ + S-Adenosyl-homocysteine + Precorrin 1  (cytosol)
   Genes: gnl_DSMZ_unitig_0_quiver_consensus_2568252_2566768

3. S-adenosyl-L-methionine:precorrin-1 C-methyltransferase (rxn05006_c0), EC 2.1.1.107
   S-Adenosyl-L-methionine + Precorrin 1 <=> S-Adenosyl-homocysteine + Precorrin 2  (cytosol)
   Genes: gnl_DSMZ_unitig_0_quiver_consensus_2568252_2566768